PlantCoreMetabolism v1.3.0 (Toepfer-Lab/cobramod): uridine-5'-phosphatebiosynthesis
Organism: an organism or community that the file does not name
4 reactions.

- 0.8 PRPP + 0.2 aPRPP + Orotate + 0.35 H+ → 0.55 PPi + 0.45 bPPI + OROTIDINE-5-PHOSPHATE in the plastid. OROPRIBTRANS-RXN:Orotate phosphoribosyltransferase (EC 2.4.2.10), no gene assigned.
- H+ + OROTIDINE-5-PHOSPHATE → CARBON-DIOXIDE + UMP in the plastid. OROTPDECARB-RXN:Orotidine-5'-phosphate decarboxylase (EC 4.1.1.23), no gene assigned.
- L-ASPARTATE + CARBAMOYL-P → H+ + Pi + CARBAMYUL-L-ASPARTATE in the plastid. ASPCARBTRANS-RXN:Aspartate carbamoyltransferase (EC 2.1.3.2), no gene assigned.
- H+ + CARBAMYUL-L-ASPARTATE → DI-H-OROTATE + H2O in the plastid. DIHYDROOROT-RXN:Dihydroorotase (EC 3.5.2.3), no gene assigned.